One subsystem of 43997.0 (lanl/friendlyNets), a genome-scale metabolic model of Catonella morbi: 11 reactions and 6 genes.
The model file names no subsystems; reactions are grouped by the subsystem or pathway that their identifiers have in BiGG, VMH, KEGG or MetaCyc, so a group may be only a fragment of its pathway.

1. L-Tyrosine:2-oxoglutarate aminotransferase, EC 2.6.1.1, 2.6.1.5, 2.6.1.57
   2-Oxoglutarate + L-Tyrosine <-> L-Glutamate + p-hydroxyphenylpyruvate  (cytosol)
   Genes: ESL03994.1 or ESL03994.1 or ESL03140.1 or ESL03697.1 or ESL03135.1 or ESL03590.1 or ESL03825.1 or ESL03994.1

2. chorismate pyruvate-lyase (4-hydroxybenzoate-forming), EC 4.1.3.40
   Chorismate -> 4-Hydroxybenzoate + Pyruvate  (cytosol)

3. all-trans-octaprenyl-diphosphate:4-hydroxybenzoate 3-octaprenyltransferase, EC 2.5.1.-, 2.5.1.39
   4-Hydroxybenzoate + Farnesylfarnesylgeraniol -> 3-Octaprenyl-4-hydroxybenzoate + PPi + H+  (cytosol)

4. Chorismate hydroxymutase, EC 5.4.4.2, 5.4.99.6
   Chorismate -> Isochorismate  (cytosol)

5. 2-succinyl-5-enolpyruvyl-6-hydroxy-3-cyclohexene-1-carboxylate synthase, EC 2.2.1.9
   Isochorismate + 2-Oxoglutarate + H+ -> CO2 + 2-Succinyl-5-enolpyruvyl-6-hydroxy-3-cyclohexene-1-carboxylate  (cytosol)

6. 2-succinyl-6-hydroxy-2,4-cyclohexadiene-1-carboxylate synthase, EC 4.2.99.20
   2-Succinyl-5-enolpyruvyl-6-hydroxy-3-cyclohexene-1-carboxylate -> SHCHC + Pyruvate  (cytosol)

7. (1R,6R)-6-hydroxy-2-succinylcyclohexa-2,4-diene-1-carboxylate hydrolyase (2-succinylbenzoate-forming), EC 4.2.1.113
   SHCHC -> H2O + Succinylbenzoate  (cytosol)

8. O-Succinylbenzoate:CoA ligase (AMP-forming), EC 6.2.1.26
   Succinylbenzoate + ATP + CoA -> PPi + AMP + H+ + Succinylbenzoyl-CoA  (cytosol)

9. rxn03396, EC 1.14.13.-
   2-Octaprenyl-6-methoxyphenol + NADPH + O2 -> H2O + NADP + H+ + 2-Octaprenyl-6-methoxy-1,4-benzoquinone  (cytosol)

10. rxn03397_c0, EC 2.1.1.201
   2-Octaprenyl-6-methoxy-1,4-benzoquinone + S-Adenosyl-L-methionine -> 2-Octaprenyl-3-methyl-6-methoxy-1,4-benzoquinone + S-Adenosyl-homocysteine + H+  (cytosol)

11. 2-Octaprenyl-3-methyl-6-methoxy-1,4-benzoquinone ,NADPH2:oxygen oxidoreductase, EC 1.14.13.-
   NADPH + O2 + H+ + 2-Octaprenyl-3-methyl-6-methoxy-1,4-benzoquinone -> 2-Octaprenyl-3-methyl-5-hydroxy-6-methoxy-1,4-benzoquinone + H2O + NADP  (cytosol)

Genes: ESL03994.1, ESL03140.1, ESL03697.1, ESL03135.1, ESL03590.1, ESL03825.1

Subsystem: Ubiquinone and other terpenoid-quinone biosynthesis